Mismatch repair - Xanthomonas euvesicatoria pv. vesicatoria
KEGG pathway xcv03430
Organism: Xanthomonas euvesicatoria pv. vesicatoria (Prokaryotes > Bacteria > other Gammaproteobacteria > Xanthomonas)
Derived from the reference map by orthology, which does not show that the pathway is active here.
Class: Genetic Information Processing > Replication and repair

DNA mismatch repair (MMR) is a highly conserved biological pathway that plays a key role in maintaining genomic stability. MMR corrects DNA mismatches generated during DNA replication, thereby preventing mutations from becoming permanent in dividing cells. MMR also suppresses homologous recombination and was recently shown to play a role in DNA damage signaling. Defects in MMR are associated with genome-wide instability, predisposition to certain types of cancer including HNPCC, resistance to certain chemotherapeutic agents, and abnormalities in meiosis and sterility in mammalian systems. The Escherichia coli MMR pathway has been extensively studied and is well characterized. In E. coli, the mismatch-activated MutS-MutL-ATP complex licenses MutH to incise the nearest unmethylated GATC sequence. UvrD and an exonuclease generate a gap. This gap is filled by pol III and DNA ligase. The GATC sites are then methylated by Dam. Several human MMR proteins have been identified based on their homology to E. coli MMR proteins. These include human homologs of MutS and MutL. Although E. coli MutS and MutL proteins are homodimers, human MutS and MutL homologs are heterodimers. The role of hemimethylated dGATC sites as a signal for strand discrimination is not conserved from E. coli to human. Human MMR is presumed to be nick-directed in vivo, and is thought to discriminate daughter and template strands using a strand-specific nick.

Genes
- mutS (XCV1352): DNA mismatch repair protein [K03555]
- mutL (XCV2602): DNA mismatch repair protein MutL [K03572]
- uvrD (XCV4248): DNA helicase II [K03657; EC 5.6.2.4]
- XCV0225: hypothetical protein [K03657; EC 5.6.2.4]
- sbcB (XCV1640): exodeoxyribonuclease I [K01141; EC 3.1.11.1]
- xseA (XCV2607): exodeoxyribonuclease VII large subunit [K03601; EC 3.1.11.6]
- xseB (XCV2915): exodeoxyribonuclease VII small subunit [K03602; EC 3.1.11.6]
- XCV1912: putative single-stranded-DNA-specific exonuclease [K07462; EC 3.1.-.-]
- XCV3049: single-stranded DNA binding protein [K03111]
- ssb (XCVd0129): Single-stranded DNA-binding protein [K03111]
- XCV2407: single-stranded DNA binding protein [K03111]
- XCV2288: single-stranded DNA binding protein [K03111]
- dnaE2 (XCV1463): DNA polymerase III alpha chain [K02337; EC 2.7.7.7]
- dnaN (XCV0002): DNA polymerase III beta chain [K02338; EC 2.7.7.7]
- dnaX (XCV1127): DNA polymerase III tau and gamma subunits [K02343; EC 2.7.7.7]
- holA (XCV2935): DNA polymerase III delta subunit [K02340; EC 2.7.7.7]
- holB (XCV1151): DNA polymerase III delta' subunit [K02341; EC 2.7.7.7]
- dnaQ (XCV1090): DNA polymerase III epsilon chain [K02342; EC 2.7.7.7]
- holC (XCV3683): DNA polymerase III holoenzyme chi subunit [K02339; EC 2.7.7.7]
- ligA (XCV1668): DNA ligase [K01972; EC 6.5.1.2]
